A KEGG organism pathway
Organism: Methylorubrum extorquens AM1 (Prokaryotes > Bacteria > Alphaproteobacteria > Methylorubrum)
Genes are placed on KEGG's reference pathway by orthology. The organism may not use every step.

## Reaction sequence 1
1. GTP => Formamidopyrimidine nucleoside triphosphate. GTP + H2O <=> Formamidopyrimidine nucleoside triphosphate (R00428, EC 3.5.4.16). Catalysed by GTP cyclohydrolase IA: folE (Mex_1p2264).
2. Formamidopyrimidine nucleoside triphosphate => 2,5-Diaminopyrimidine nucleoside triphosphate. Formamidopyrimidine nucleoside triphosphate + H2O <=> 2,5-Diaminopyrimidine nucleoside triphosphate + Formate (R05046, EC 3.5.4.16). Catalysed by GTP cyclohydrolase IA: folE.
3. 2,5-Diaminopyrimidine nucleoside triphosphate <=> 2,5-Diamino-6-(5'-triphosphoryl-3',4'-trihydroxy-2'-oxopentyl)-amino-4-oxopyrimidine (R05048, EC 3.5.4.16). Catalysed by GTP cyclohydrolase IA: folE.
4. 2,5-Diamino-6-(5'-triphosphoryl-3',4'-trihydroxy-2'-oxopentyl)-amino-4-oxopyrimidine => 7,8-Dihydroneopterin 3'-triphosphate. 7,8-Dihydroneopterin 3'-triphosphate + H2O <=> 2,5-Diamino-6-(5'-triphosphoryl-3',4'-trihydroxy-2'-oxopentyl)-amino-4-oxopyrimidine (R04639, EC 3.5.4.16). Catalysed by GTP cyclohydrolase IA: folE.
5. 7,8-Dihydroneopterin 3'-triphosphate => 6-Carboxy-5,6,7,8-tetrahydropterin. 7,8-Dihydroneopterin 3'-triphosphate + H2O <=> 6-Carboxy-5,6,7,8-tetrahydropterin + Acetaldehyde + Triphosphate (R09959, EC 4.1.2.50). Catalysed by 6-pyruvoyltetrahydropterin/6-carboxytetrahydropterin synthase: ptpS (Mex_1p1009).
6. 6-Carboxy-5,6,7,8-tetrahydropterin => 7-Carboxy-7-carbaguanine. 6-Carboxy-5,6,7,8-tetrahydropterin <=> 7-Carboxy-7-carbaguanine + Ammonia (R10002, EC 4.3.99.3). Catalysed by 7-carboxy-7-deazaguanine synthase: Mex_1p1004.
7. 7-Carboxy-7-carbaguanine => 7-Cyano-7-carbaguanine. 2 ATP + Ammonia + 7-Carboxy-7-carbaguanine <=> 2 AMP + 2 Diphosphate + 7-Cyano-7-carbaguanine (R09978, EC 6.3.4.20). Catalysed by 7-cyano-7-deazaguanine synthase: exsB (Mex_1p1010).
8. 7-Cyano-7-carbaguanine => 7-Aminomethyl-7-carbaguanine. 7-Aminomethyl-7-carbaguanine + 2 NADP+ <=> 7-Cyano-7-carbaguanine + 2 NADPH + 2 H+ (R07605, EC 1.7.1.13). Catalysed by 7-cyano-7-deazaguanine reductase: Mex_1p2983.

## Reaction sequence 2
1. GTP => (8S)-3',8-Cyclo-7,8-dihydroguanosine 5'-triphosphate. GTP + S-Adenosyl-L-methionine + Reduced acceptor <=> (8S)-3',8-Cyclo-7,8-dihydroguanosine 5'-triphosphate + 5'-Deoxyadenosine + L-Methionine + Acceptor (R09394, EC 4.1.99.22). Catalysed by GTP 3',8-cyclase: moaA (Mex_1p2843).
2. (8S)-3',8-Cyclo-7,8-dihydroguanosine 5'-triphosphate => Precursor Z. (8S)-3',8-Cyclo-7,8-dihydroguanosine 5'-triphosphate + H2O <=> Precursor Z + Diphosphate (R11372, EC 4.6.1.17). Catalysed by cyclic pyranopterin monophosphate synthase: moaC (Mex_1p5122).
3. Precursor Z => Molybdopterin. Precursor Z + 2 Thiocarboxy-[sulfur-carrier protein] <=> Molybdopterin + 2 Sulfur-carrier protein (R09395, EC 2.8.1.12). Catalysed by molybdopterin synthase catalytic subunit: moaE (Mex_1p1399).
4. Molybdopterin => Adenylated molybdopterin. ATP + Molybdopterin <=> Diphosphate + Adenylated molybdopterin (R09726, EC 2.7.7.75). Catalysed by molybdopterin adenylyltransferase: moaB (Mex_1p0772); molybdopterin adenylyltransferase: mogA (Mex_1p2636).
5. Adenylated molybdopterin => Molybdoenzyme molybdenum cofactor. Adenylated molybdopterin + Molybdate <=> Molybdoenzyme molybdenum cofactor + AMP + H2O (R09735, EC 2.10.1.1). Catalysed by molybdopterin molybdotransferase: Mex_1p3047, Mex_1p3048, Mex_1p3050, Mex_1p5123, Mex_2p0368.

## Reaction sequence 3 (genes listed for only part of it)
1. GTP => Formamidopyrimidine nucleoside triphosphate. Reaction R00428 (folE), as in step 1 of reaction sequence 1.
2. Formamidopyrimidine nucleoside triphosphate => 2,5-Diaminopyrimidine nucleoside triphosphate. Reaction R05046 (folE), as in step 2 of reaction sequence 1.
3. 2,5-Diaminopyrimidine nucleoside triphosphate => 2,5-Diamino-6-(5'-triphosphoryl-3',4'-trihydroxy-2'-oxopentyl)-amino-4-oxopyrimidine. Reaction R05048 (folE), as in step 3 of reaction sequence 1.
4. 2,5-Diamino-6-(5'-triphosphoryl-3',4'-trihydroxy-2'-oxopentyl)-amino-4-oxopyrimidine => 7,8-Dihydroneopterin 3'-triphosphate. Reaction R04639 (folE), as in step 4 of reaction sequence 1.
5. 7,8-Dihydroneopterin 3'-triphosphate => Dihydroneopterin phosphate. Reaction R04638. No gene is listed for this step.
6. Dihydroneopterin phosphate => 7,8-Dihydroneopterin. Reaction R04621. No gene is listed for this step.
7. 7,8-Dihydroneopterin => 6-(Hydroxymethyl)-7,8-dihydropterin. 7,8-Dihydroneopterin <=> Glycolaldehyde + 6-(Hydroxymethyl)-7,8-dihydropterin (R03504, EC 4.1.2.25). Catalysed by 7,8-dihydroneopterin aldolase/epimerase/oxygenase: folB (Mex_1p1744).
8. 6-(Hydroxymethyl)-7,8-dihydropterin => 6-Hydroxymethyl-7,8-dihydropterin diphosphate. ATP + 6-(Hydroxymethyl)-7,8-dihydropterin <=> AMP + 6-Hydroxymethyl-7,8-dihydropterin diphosphate (R03503, EC 2.7.6.3). Catalysed by 2-amino-4-hydroxy-6-hydroxymethyldihydropteridine diphosphokinase: folK (Mex_1p1743).
9. From the product of step 7: 6-(Hydroxymethyl)-7,8-dihydropterin => Dihydropteroate. 6-(Hydroxymethyl)-7,8-dihydropterin + 4-Aminobenzoate <=> Dihydropteroate + H2O (R03066, EC 2.5.1.15). Catalysed by dihydropteroate synthase: folP (Mex_1p1745).
10. From the product of step 8: 6-Hydroxymethyl-7,8-dihydropterin diphosphate => Dihydropteroate. 6-Hydroxymethyl-7,8-dihydropterin diphosphate + 4-Aminobenzoate <=> Diphosphate + Dihydropteroate (R03067, EC 2.5.1.15). Catalysed by dihydropteroate synthase: folP.
11. Dihydropteroate => Dihydrofolate. ATP + Dihydropteroate + L-Glutamate <=> ADP + Orthophosphate + Dihydrofolate (R02237, EC 6.3.2.12, 6.3.2.17). Catalysed by dihydrofolate synthase / folylpolyglutamate synthase: folC (Mex_1p4888).
12. Dihydrofolate <=> Tetrahydrofolate. Tetrahydrofolate + NAD+ <=> Dihydrofolate + NADH + H+ (R00936, EC 1.5.1.3). Catalysed by dihydrofolate reductase: dfrA (Mex_1p2852). Alternatively: Tetrahydrofolate + NADP+ <=> Dihydrofolate + NADPH + H+ (R00939, EC 1.5.1.3). Catalysed by dihydrofolate reductase: dfrA.

## Further reactions
GTP => 2,5-Diamino-6-(5-phospho-D-ribosylamino)pyrimidin-4(3H)-one. GTP + 4 H2O <=> Formate + 2,5-Diamino-6-(5-phospho-D-ribosylamino)pyrimidin-4(3H)-one + 2 Orthophosphate (R00425, EC 3.5.4.25). Catalysed by 3,4-dihydroxy 2-butanone 4-phosphate synthase / GTP cyclohydrolase II: ribAB (Mex_1p3198).
7,8-Dihydroneopterin 3'-triphosphate => 6-Pyruvoyltetrahydropterin. 7,8-Dihydroneopterin 3'-triphosphate <=> 6-Pyruvoyltetrahydropterin + Triphosphate (R04286, EC 4.2.3.12). Catalysed by 6-pyruvoyltetrahydropterin/6-carboxytetrahydropterin synthase: ptpS.
7,8-Dihydroneopterin => 7,8-Dihydroxanthopterin. 7,8-Dihydroneopterin + Oxygen <=> 7,8-Dihydroxanthopterin + Formate + Glycolaldehyde (R11037, EC 1.13.11.81). Catalysed by 7,8-dihydroneopterin aldolase/epimerase/oxygenase: folB.
7,8-Dihydroneopterin <=> 7,8-Dihydromonapterin (R11073, EC 5.1.99.8). Catalysed by 7,8-dihydroneopterin aldolase/epimerase/oxygenase: folB.
4-(beta-D-Ribofuranosyl)aniline 5'-phosphate + 6-Hydroxymethyl-7,8-dihydropterin diphosphate => N-[(7,8-Dihydropterin-6-yl)methyl]-4-(beta-D-ribofuranosyl)aniline 5'-phosphate. 6-Hydroxymethyl-7,8-dihydropterin diphosphate + 4-(beta-D-Ribofuranosyl)aniline 5'-phosphate <=> N-[(7,8-Dihydropterin-6-yl)methyl]-4-(beta-D-ribofuranosyl)aniline 5'-phosphate + Diphosphate (R10339, EC 2.5.1.105). Catalysed by 7,8-dihydropterin-6-yl-methyl-4-(beta-D-ribofuranosyl)aminobenzene 5'-phosphate synthase: Mex_1p4316.
Dihydrofolate <=> Folate. Dihydrofolate + NAD+ <=> Folate + NADH + H+ (R02235, EC 1.5.1.3). Catalysed by dihydrofolate reductase: dfrA.
Folate => Tetrahydrofolate. Tetrahydrofolate + 2 NAD+ <=> Folate + 2 NADH + 2 H+ (R00937, EC 1.5.1.3). Catalysed by dihydrofolate reductase: dfrA.
Tetrahydrofolate <=> THF-L-glutamate. ATP + Tetrahydrofolate + L-Glutamate <=> ADP + Orthophosphate + THF-L-glutamate (R00942, EC 6.3.2.17). Catalysed by dihydrofolate synthase / folylpolyglutamate synthase: folC.
Folate => Tetrahydrofolate. Tetrahydrofolate + 2 NADP+ <=> Folate + 2 NADPH + 2 H+ (R00940, EC 1.5.1.3). Catalysed by dihydrofolate reductase: dfrA.
Dihydrofolate <=> Folate. Dihydrofolate + NADP+ <=> Folate + NADPH + H+ (R02236, EC 1.5.1.3). Catalysed by dihydrofolate reductase: dfrA.
4a-Hydroxytetrahydrobiopterin => Dihydrobiopterin. 4a-Hydroxytetrahydrobiopterin <=> Dihydrobiopterin + H2O (R04734, EC 4.2.1.96). Catalysed by 4a-hydroxytetrahydrobiopterin dehydratase: Mex_1p1736.
7,8-Dihydrobiopterin => Tetrahydrobiopterin. Tetrahydrobiopterin + NADP+ <=> 7,8-Dihydrobiopterin + NADPH + H+ (R11765, EC 1.5.1.3). Catalysed by dihydrofolate reductase: dfrA.
Molybdoenzyme molybdenum cofactor => Guanylyl molybdenum cofactor. Molybdoenzyme molybdenum cofactor + GTP <=> Guanylyl molybdenum cofactor + Diphosphate (R11581, EC 2.7.7.77). Catalysed by molybdenum cofactor guanylyltransferase: mobA (Mex_1p5015).
Chorismate => 4-Amino-4-deoxychorismate. Chorismate + L-Glutamine <=> 4-Amino-4-deoxychorismate + L-Glutamate (R01716, EC 2.6.1.85). Catalysed by para-aminobenzoate synthetase component II: pabA (Mex_1p4283); para-aminobenzoate synthetase component I: pabB (Mex_1p4284).
7,8-Dihydromethanopterin => 5,6,7,8-Tetrahydromethanopterin. 5,6,7,8-Tetrahydromethanopterin + NADP+ <=> 7,8-Dihydromethanopterin + H+ + NADPH (R03388, EC 1.5.1.47). Catalysed by dihydromethanopterin reductase: dmrA (Mex_1p4312), dfrB (Mex_2p0242).
5-Phospho-alpha-D-ribose 1-diphosphate + 4-Hydroxybenzoate => 4-(beta-D-Ribofuranosyl)phenol 5'-phosphate. 5-Phospho-alpha-D-ribose 1-diphosphate + 4-Hydroxybenzoate <=> 4-(beta-D-Ribofuranosyl)phenol 5'-phosphate + CO2 + Diphosphate (R11102, EC 2.4.2.54). Catalysed by beta-ribofuranosylaminobenzene 5'-phosphate synthase: mptG (Mex_1p1760).
THF-polyglutamate <=> THF-polyglutamate. ATP + THF-polyglutamate(n) + L-Glutamate <=> ADP + Orthophosphate + THF-polyglutamate(n+1) (R04241, EC 6.3.2.17). Catalysed by dihydrofolate synthase / folylpolyglutamate synthase: folC.

## Other genes on the map
Mex_2p1108: conserved hypothetical protein o

## Compounds on the reference map, across all species
GTP; Tetrahydrofolate; 5-Phospho-alpha-D-ribose 1-diphosphate; 4-Hydroxybenzoate; Chorismate; Glycolaldehyde; Dihydrobiopterin; Tetrahydrobiopterin; Dihydrofolate; Folate; 4-Aminobenzoate; Sepiapterin; Dihydropteroate; 5,6,7,8-Tetrahydromethanopterin; 6-(Hydroxymethyl)-7,8-dihydropterin; 2,5-Diamino-6-(5-phospho-D-ribosylamino)pyrimidin-4(3H)-one; Pyrimidodiazepine; 7,8-Dihydrobiopterin; THF-polyglutamate; 6-Pyruvoyltetrahydropterin; 6-Lactoyl-5,6,7,8-tetrahydropterin; 6-Hydroxymethyl-7,8-dihydropterin diphosphate; 7,8-Dihydroneopterin; 7,8-Dihydroneopterin 3'-triphosphate; Formamidopyrimidine nucleoside triphosphate; 2,5-Diaminopyrimidine nucleoside triphosphate; Molybdopterin; Dihydroneopterin phosphate; Neopterin; 7,8-Dihydromethanopterin; 2,5-Diamino-6-(5'-triphosphoryl-3',4'-trihydroxy-2'-oxopentyl)-amino-4-oxopyrimidine; Biopterin; THF-L-glutamate; 4-Amino-4-deoxychorismate; 4a-Hydroxytetrahydrobiopterin; 7-Cyano-7-carbaguanine; 7-Aminomethyl-7-carbaguanine; Molybdoenzyme molybdenum cofactor; Precursor Z; Tetrahydrosarcinapterin; Adenylated molybdopterin; Guanylyl molybdenum cofactor; 6-Carboxy-5,6,7,8-tetrahydropterin; 7-Carboxy-7-carbaguanine; L-threo-Tetrahydrobiopterin; 4-(beta-D-Ribofuranosyl)aniline 5'-phosphate; N-[(7,8-Dihydropterin-6-yl)methyl]-4-(beta-D-ribofuranosyl)aniline 5'-phosphate; 7,8-Dihydroneopterin 2'-phosphate; 7,8-Dihydroneopterin 2',3'-cyclic phosphate; 5,6,7,8-Tetrahydromonapterin; 7,8-Dihydromonapterin; 7,8-Dihydroxanthopterin; 7,8-Dihydromonapterin 3'-triphosphate; 4-(beta-D-Ribofuranosyl)phenol 5'-phosphate; (8S)-3',8-Cyclo-7,8-dihydroguanosine 5'-triphosphate; Cytidylyl molybdenum cofactor; Thio-molybdenum cofactor; 6-(1'-Hydroxy-2'-oxopropyl)-tetrahydropterin

Name of this pathway: Folate biosynthesis - Methylorubrum extorquens AM1
KEGG pathway mea00790
Class: Metabolism > Metabolism of cofactors and vitamins

## Modules complete in this genome
Molybdenum cofactor biosynthesis, GTP => molybdenum cofactor (M00880)
PreQ1 biosynthesis, GTP => 7-Aminomethyl-7-deazaguanine (M00988)

## Related pathways
Purine metabolism; Benzoate degradation; Phenylalanine, tyrosine and tryptophan biosynthesis; One carbon pool by folate; Methane metabolism
